Primary amine metabolism in Salmonella enterica subsp enterica serovar Enteritidis str 33944
Subsystem of AGORA2 Salmonella enterica subsp enterica serovar Enteritidis str 33944, a genome-scale metabolic model of Salmonella enterica subsp enterica serovar Enteritidis str 33944, version 2.01. It holds 3 reactions and 3 genes.

1. Octopamine hydro-lyase (deaminating) (OPMNHL)
   p-Hydroxyphenylethanolamine <=> (4-hydroxyphenyl)acetaldehyde + Ammonium  (cytosol)
   Genes: SEEE3944_RS30560 or WP_001530644.1

2. NADH:trimethylamine-N-oxide oxidoreductase, irreversible (FTMAORi)
   FAD + H2O + trimethylamine => FADH2 + H+ + Trimethylamine N-oxide  (cytosol)
   Genes: SEEE3944_RS26765

3. NADH:trimethylamine-N-oxide oxidorductase, irreversible (NTMAORi)
   2 H+ + NADH + Trimethylamine N-oxide => H2O + NAD+ + trimethylamine  (cytosol)
   Genes: SEEE3944_RS26765

Genes: SEEE3944_RS26765, SEEE3944_RS30560, WP_001530644.1